Glycerolipid metabolism in an organism or community that the file does not name
Subsystem of gapfilled_cpd00220_c0 (C-CoMP-STC/GEM-mit1002), a genome-scale metabolic model of an organism or community that the file does not name. It holds 5 reactions and 8 genes.
The model file names no subsystems; reactions are grouped by the subsystem or pathway that their identifiers have in BiGG, VMH, KEGG or MetaCyc, so a group may be only a fragment of its pathway.

1. ATP:glycerol 3-phosphotransferase, EC 2.7.1.30
   ATP + Glycerol -> ADP + H+ + Glycerol-3-phosphate  (cytosol)
   Genes: 191

2. Glycerol:NAD+ oxidoreductase, EC 1.1.1.-, 1.1.1.1, 1.1.1.21
   NAD + Glycerol <-> NADH + H+ + D-Glyceraldehyde  (cytosol)
   Genes: 616 or 1394 or 3149 or 358 or 1446

3. D-Glyceraldehyde:NAD+ oxidoreductase, EC 1.2.1.3
   H2O + NAD + D-Glyceraldehyde -> NADH + 2 H+ + Glycerate  (cytosol)
   Genes: 517 or 3212

4. propane-1,3-diol:NAD+ 1-oxidoreductase, EC 1.1.1.202
   NAD + 1,3-Propanediol <-> NADH + H+ + 3-Hydroxypropanal  (cytosol)

5. glycerol:NAD+ 2-oxidoreductase, EC 1.1.1.6
   NAD + Glycerol <-> NADH + H+ + Glycerone  (cytosol)

Genes: 191, 616, 1394, 3149, 358, 1446, 517, 3212